One subsystem of Lactobacillus frumenti DSM 13145 (Tjmoutinho/Lactobacillus), a genome-scale metabolic model of Limosilactobacillus frumenti DSM 13145: 11 reactions and 9 genes.
The model file names no subsystems; reactions are grouped by the subsystem or pathway that their identifiers have in BiGG, VMH, KEGG or MetaCyc, so a group may be only a fragment of its pathway.

reaction | equation | compartment | EC | gene rule | PMID
Methylthioadenosine methylthioribohydrolase | H2O + 5-Methylthioadenosine <-> Adenine + 5-Methylthio-D-ribose | cytosol | 3.2.2.16, 3.2.2.9 | 1423746_._3_._peg_._1481 and 1423746_._3_._peg_._1481 | -
S-Adenosyl-L-homocysteine homocysteinylribohydrolase | H2O + S-Adenosyl-homocysteine <-> Adenine + S-Ribosylhomocysteine | cytosol | 3.2.2.9 | 1423746_._3_._peg_._1481 and 1423746_._3_._peg_._1481 | -
O-acetyl-L-homoserine acetate-lyase (L-homocysteine forming) | H2S2O3 + O-Acetyl-L-homoserine + trdrd -> Acetate + H+ + Sulfite + Homocysteine + trdox | cytosol | - | 1423746_._3_._peg_._675 | -
ATP:L-methionine S-adenosyltransferase | H2O + ATP + L-Methionine -> Phosphate + PPi + S-Adenosyl-L-methionine + H+ | cytosol | 2.5.1.6 | 1423746_._3_._peg_._1253 | -
3-Mercaptolactate:NAD+ oxidoreductase | NAD + 3-Mercaptolactate <-> NADH + H+ + Mercaptopyruvate | cytosol | 1.1.1.27 | 1423746_._3_._peg_._1210 or 1423746_._3_._peg_._769 or 1423746_._3_._peg_._988 | -
O-acetyl-L-homoserine:hydrogen sulfide S-(3-amino-3-carboxypropyl)transferase | H2S + O-Acetyl-L-homoserine -> Acetate + Homocysteine | cytosol | 2.5.1.49, 4.2.99.10 | 1423746_._3_._peg_._675 | -
Succinyl-CoA:L-homoserine O-succinyltransferase | Succinyl-CoA + L-Homoserine -> CoA + O-Succinyl-L-homoserine | cytosol | 2.3.1.46 | 1423746_._3_._peg_._281 or 1423746_._3_._peg_._676 | -
O4-succinyl-L-homoserine:hydrogen sulfide S-(3-amino-3-carboxypropyl)transferase | H2S + O-Succinyl-L-homoserine -> Succinate + Homocysteine | cytosol | 2.5.1.-, 2.5.1.48 | 1423746_._3_._peg_._675 | -
acetyl-CoA:L-serine O-acetyltransferase | Acetyl-CoA + L-Serine -> CoA + O-Acetyl-L-serine | cytosol | 2.3.1.30 | - | -
O3-acetyl-L-serine:hydrogen-sulfide 2-amino-2-carboxyethyltransferase | H2S + O-Acetyl-L-serine -> Acetate + L-Cysteine | cytosol | 2.5.1.47, 2.5.1.65 | 1423746_._3_._peg_._282 | -
S-Adenosyl-L-homocysteine hydrolase | H2O + S-Adenosyl-homocysteine -> Homocysteine + Adenosine | cytosol | 3.3.1.1 | - | -

Subsystem: Cysteine and methionine metabolism